Glutathione metabolism in Bacillus cereus VD196
Subsystem of AGORA2 Bacillus cereus VD196, a genome-scale metabolic model of Bacillus cereus VD196, version 2.01. It holds 9 reactions and 15 genes.

reaction | equation | compartment | EC | gene rule | PMID
Alanyl Aminopeptidase (Cys-Gly) | L-cysteinylglycine + H2O => L-cysteine + Glycine | cytosol | 3.4.11.1, 3.4.11.2, 3.4.11.23, 3.4.13.-, 3.4.13.18 | (IKE_RS31465 or IKE_RS02765 or WP_016124331.1 or IKE_RS22765) or IKE_RS20630 or (IKE_RS14800 or IKE_RS24955) or IKE_RS07075 | -
Gamma-Glutamylcysteine Synthetase | ATP + L-cysteine + L-glutamate => ADP + gamma-L-Glutamyl-L-cysteine + H+ + phosphate | cytosol | 6.3.2.2 | - | -
Glutathione Synthetase | ATP + gamma-L-Glutamyl-L-cysteine + Glycine => ADP + Reduced glutathione + H+ + phosphate | cytosol | 6.3.2.3 | - | -
glutathione:NADP+ oxidoreductase (CoA-acylating) | CoA + Reduced glutathione + NADP+ <=> CoA-glutathione + NADPH | cytosol | - | IKE_RS19050 or WP_016125500.1 | -
Glutathione: 15-HPETE oxidoreductase | 15(S)-HPETE(1-) + 2 Reduced glutathione <=> Oxidized glutathione + H2O + (15S)-15-Hydroxy-5,8,11-cis-13-trans-eicosatetraenoate | cytosol | - | WP_000219440.1 | -
Glutathione Peroxidase | 2 Reduced glutathione + Hydrogen peroxide => Oxidized glutathione + 2 H2O | cytosol | 1.11.1.9 | WP_000219440.1 or WP_000219440.1 | -
5-Oxoproline Amidohydrolase (ATP-Hydrolysing) (Ir) | 5-oxoprolinate + ATP + 2 H2O => ADP + L-glutamate + H+ + phosphate | cytosol | 3.5.2.9 | WP_001209831.1 or IKE_RS22830 | -
Gamma-glutamyltransferase | L-cysteinylglycine + L-glutamate => Reduced glutathione + H2O | cytosol | 2.3.2.2 | - | -
trypanothione:hydroperoxide oxidoreductase | N1,N8-Bis(glutathionyl)spermidine + Hydroperoxide <=> H2O + ROH + Trypanothione disulfide | cytosol | - | WP_000633710.1 or WP_000924420.1 | -

Genes: IKE_RS31465, IKE_RS02765, WP_016124331.1, IKE_RS22765, IKE_RS20630, IKE_RS14800, IKE_RS24955, IKE_RS07075, IKE_RS19050, WP_016125500.1, WP_000219440.1, WP_001209831.1, IKE_RS22830, WP_000633710.1, WP_000924420.1